# Biotin metabolism - Enterococcus faecium DO
KEGG pathway efu00780
Organism: Enterococcus faecium DO (Prokaryotes > Bacteria > Bacilli > Enterococcus)
Genes are placed on KEGG's reference pathway by orthology. The organism may not use every step.
Class: Metabolism > Metabolism of cofactors and vitamins

Biotin (vitamin H or vitamin B7) is the essential cofactor of biotin-dependent carboxylases, such as pyruvate carboxylase and acetyl-CoA carboxylase. Mammals cannot synthesize biotin, while in bacteria, fungi, and plants it is synthesized from pimelate thioester through different pathways. In E. coli and many organisms, pimelate thioester is derived from malonyl-ACP. The pathway starts with the methylation to malonyl-ACP methyl ester, followed by the fatty acid chain elongation cycle to form pimeloyl-ACP methyl ester, which is then demethylated to form pimeloyl-ACP. Pimeloyl-ACP is converted to biotin through the final four steps in the biotin bicyclic ring assembly, which are conserved among biotin-producing organisms. In B. subtilis, biotin is derived from pimeloyl-ACP formed by oxidative cleavage of long-chain acyl-ACPs. Some bacteria synthesize biotin from pimeloyl-CoA derived from pimelate. Biotin is covalently attached to biotin-dependent carboxylase by biotin protein ligase, also known as holocarboxylase synthase in mammals, to form an active holocarboxylase. After degradation of the biotinylated carboxylase into biocytin, it is further degraded by biotinidase to release free biotin, which is recycled in holocarboxylase synthesis. Biotin is catabolized by beta-oxidation of the valeric acid side chain or oxidation of sulfur in the heterocyclic ring.

## Pimeloyl-ACP biosynthesis, BioC-BioH pathway, malonyl-ACP => pimeloyl-ACP (module M00572, partly present)
(1) Malonyl-[acyl-carrier protein] => Malonyl-[acp] methyl ester. Reaction R09543. No gene is listed for this step.
(2) Malonyl-[acp] methyl ester => 3-Ketoglutaryl-[acp] methyl ester. Malonyl-[acp] methyl ester + Malonyl-[acyl-carrier protein] <=> 3-Ketoglutaryl-[acp] methyl ester + CO2 + Acyl-carrier protein (R10115, EC 2.3.1.179). Catalysed by 3-oxoacyl-[acyl-carrier-protein] synthase II: fabF (HMPREF0351_10973).
(3) 3-Ketoglutaryl-[acp] methyl ester => 3-Hydroxyglutaryl-[acp] methyl ester. 3-Ketoglutaryl-[acp] methyl ester + NADPH + H+ <=> 3-Hydroxyglutaryl-[acp] methyl ester + NADP+ (R10116, EC 1.1.1.100). Catalysed by 3-oxoacyl-[acyl-carrier protein] reductase: HMPREF0351_10126, fabG (HMPREF0351_10972).
(4) 3-Hydroxyglutaryl-[acp] methyl ester => Enoylglutaryl-[acp] methyl ester. 3-Hydroxyglutaryl-[acp] methyl ester <=> Enoylglutaryl-[acp] methyl ester + H2O (R10117, EC 4.2.1.59). Catalysed by 3-hydroxyacyl-[acyl-carrier-protein] dehydratase: fabZ2 (HMPREF0351_11296), fabZ (HMPREF0351_10975).
(5) Enoylglutaryl-[acp] methyl ester => Glutaryl-[acp] methyl ester. Enoylglutaryl-[acp] methyl ester + NADPH + H+ <=> Glutaryl-[acp] methyl ester + NADP+ (R10118, EC 1.3.1.10). Catalysed by enoyl-[acyl-carrier protein] reductase I: fabI (HMPREF0351_11295).
(6) Glutaryl-[acp] methyl ester => 3-Ketopimeloyl-[acp] methyl ester. Glutaryl-[acp] methyl ester + Malonyl-[acyl-carrier protein] <=> 3-Ketopimeloyl-[acp] methyl ester + CO2 + Acyl-carrier protein (R10119, EC 2.3.1.179). Catalysed by 3-oxoacyl-[acyl-carrier-protein] synthase II: fabF.
(7) 3-Ketopimeloyl-[acp] methyl ester => 3-Hydroxypimeloyl-[acp] methyl ester. 3-Ketopimeloyl-[acp] methyl ester + NADPH + H+ <=> 3-Hydroxypimeloyl-[acp] methyl ester + NADP+ (R10120, EC 1.1.1.100). Catalysed by 3-oxoacyl-[acyl-carrier protein] reductase: HMPREF0351_10126, fabG.
(8) 3-Hydroxypimeloyl-[acp] methyl ester => Enoylpimeloyl-[acp] methyl ester. 3-Hydroxypimeloyl-[acp] methyl ester <=> Enoylpimeloyl-[acp] methyl ester + H2O (R10121, EC 4.2.1.59). Catalysed by 3-hydroxyacyl-[acyl-carrier-protein] dehydratase: fabZ2, fabZ.
(9) Enoylpimeloyl-[acp] methyl ester => Pimeloyl-[acyl-carrier protein] methyl ester. Enoylpimeloyl-[acp] methyl ester + NADPH + H+ <=> Pimeloyl-[acyl-carrier protein] methyl ester + NADP+ (R10122, EC 1.3.1.10). Catalysed by enoyl-[acyl-carrier protein] reductase I: fabI.
(10) Pimeloyl-[acyl-carrier protein] methyl ester => Pimeloyl-[acyl-carrier protein]. Reaction R09725. No gene is listed for this step.

## Further reactions
  Biotin => Biotinyl-5'-AMP. ATP + Biotin <=> Diphosphate + Biotinyl-5'-AMP (R01074, EC 6.3.4.15). Catalysed by BirA family transcriptional regulator, biotin operon repressor / biotin---[acetyl-CoA-carboxylase] ligase: birA (HMPREF0351_12671).
  Biotinyl-5'-AMP => Holo-[carboxylase]. Biotinyl-5'-AMP + Apo-[carboxylase] <=> AMP + Holo-[carboxylase] (R05145, EC 6.3.4.15). Catalysed by BirA family transcriptional regulator, biotin operon repressor / biotin---[acetyl-CoA-carboxylase] ligase: birA.
